Escherichia_coli_O157:H7_str._Sakai_Metacyc (JunGeng/Microbiota-D3): TCA cycle III (animals)
Organism: Escherichia coli O157:H7 str. Sakai
9 reactions and 17 genes.

1. fumarase;fumarate hydratase;fumarase C;fumarase A;fumarase B (FUMHYDR-RXN), EC 4.2.1.2
   (S)-malate <=> fumarate + H2O  (system)
   Genes: fumA or fumC or fumA or ydhZ or yggD or fumA

2. 2-oxoglutarate decarboxylase;oxoglutarate dehydrogenase (2OXOGLUTDECARB-RXN), EC 1.2.4.2
   2-oxoglutarate + Oxo-glutarate-dehydrogenase-lipoyl + H+ => CO2 + Oxo-glutarate-dehydro-suc-DH-lipoyl  (system)
   Genes: sucA

3. dihydrolipoyltranssuccinylase;dihydrolipoyllysine-residue succinyltransferase (RXN0-1147), EC 2.3.1.61
   Oxo-glutarate-dehydrogenase-DH-lipoyl + succinyl-CoA <=> CoA + Oxo-glutarate-dehydro-suc-DH-lipoyl  (system)
   Genes: sucB

4. succinate dehydrogenase (ubiquinone);succinate:quinone oxidoreductase;succinate-ubiquinone reductase (SUCCINATE-DEHYDROGENASE-UBIQUINONE-RXN), EC 1.3.5.1
   succinate + UQ => fumarate + UQH2  (system)
   Genes: sdhC or sdhD or sdhA or sdhB

5. succinyl-CoA synthetase (ADP-forming);succinate-CoA ligase;Succinyl-CoA ligase;succinyl-CoA ligase (SUCCCOASYN-RXN), EC 6.2.1.5
   ATP + CoA + succinate <=> ADP + phosphate + succinyl-CoA  (system)
   Genes: sucC or sucD

6. malate dehydrogenase;malate dehydrogenase (NAD-linked);malate dehydrogenase (NAD) (MALATE-DEH-RXN), EC 1.1.1.37
   (S)-malate + NAD+ <=> NADH + oxaloacetate + H+  (system)
   Genes: mdh

7. citrate synthase (CITSYN-RXN), EC 2.3.3.16, 2.3.3.1
   acetyl-CoA + oxaloacetate + H2O => citrate + CoA + H+  (system)
   Genes: prpC or gltA

8. citrate hydro-lyase;citrate dehydratase;citrate hydro-lyase (cis-aconitate-forming);aconitase;aconitate hydratase;Cytoplasmic aconitate hydratase (ACONITATEDEHYDR-RXN)
   citrate <=> cis-aconitate + H2O  (system)
   Genes: acnB or acnA

9. D-threo-isocitrate hydro-lyase (cis-aconitate-forming);aconitate hydratase;aconitase (ACONITATEHYDR-RXN)
   cis-aconitate + H2O <=> D-threo-isocitrate  (system)
   Genes: acnB or acnA

Genes: fumA, fumC, ydhZ, yggD, prpC, gltA, acnB, acnA, sucA, sucB, sdhC, sdhD, sdhA, sdhB, sucC, sucD, mdh